One subsystem of 1380768.3 (emmamglass/Bacterial_Pathogens_GENRE_Database), a genome-scale metabolic model of Campylobacter jejuni subsp. jejuni 00-2538: 11 reactions and 14 genes.
The model file names no subsystems; reactions are grouped by the subsystem or pathway that their identifiers have in BiGG, VMH, KEGG or MetaCyc, so a group may be only a fragment of its pathway.
Identifiers like cje:Cj0925 are KEGG genes, often of other species, which seem to stand in for this genome's matching genes.

1. 5-phosphoribose isomerase, EC 5.3.1.6
   ribose-5-phosphate <=> D-Ribulose5-phosphate  (cytosol)
   Genes: cje:Cj0925 or twi:Thewi_0157 or pcay:FRD00_24375

2. Erythrose-4-Phosphate Epimerase, EC 5.1.3.1
   D-Ribulose5-phosphate <=> D-Xylulose5-phosphate  (cytosol)
   Genes: cje:Cj0451

3. Transketolase, EC 2.2.1.1
   D-Xylulose5-phosphate + alpha-D-Ribose 5-phosphate <=> Glyceraldehyde3-phosphate + Sedoheptulose7-phosphate  (cytosol)
   Genes: cje:Cj1645

4. D-Fructose 6-phosphate:D-glyceraldehyde-3-phosphate glycolaldehyde transferase, EC 2.2.1.1
   D-Xylulose5-phosphate + D-Erythrose4-phosphate <=> 6-O-phosphonato-beta-D-fructofuranose + Glyceraldehyde3-phosphate  (cytosol)
   Genes: cje:Cj1645

5. 2-Deoxy-D-Ribose-5-Phosphate Acetaldehyde-Lyase (D-Glyceraldehyde-3-Phosphate-Forming), EC 4.1.2.4
   deoxyribose-5-phosphate <=> Acetaldehyde + Glyceraldehyde3-phosphate  (cytosol)
   Genes: tid:Thein_0176

6. Transaldolase, EC 2.2.1.2
   Glyceraldehyde3-phosphate + Sedoheptulose7-phosphate <=> D-fructose-6-phosphate + D-Erythrose4-phosphate  (cytosol)
   Genes: cjej:N564_00265

7. D-Gluconate:(acceptor) 2-oxidoreductase, EC 1.1.99.3
   GLCN + FAD <=> 2-Dehydro-D-gluconate + FADH2  (cytosol)
   Genes: cje:Cj0415 or cje:Cj0414

8. Phosphoglucomutase, EC 5.4.2.2, 5.4.2.7
   Ribose 1-phosphate <=> alpha-D-Ribose 5-phosphate  (cytosol)
   Genes: cje:Cj1407c or scou:SCORR_v1c07590

9. ATP:(R)-glycerate 2-phosphotransferase, EC 2.7.1.-, 2.7.1.165, 2.7.1.31
   Glycerate + ATP <=> 2-Phospho-D-glycerate + ADP + H+  (cytosol)
   Genes: tni:TVNIR_3182

10. ATP:2-dehydro-3-deoxy-D-gluconate 6-phosphotransferase, EC 2.7.1.45
   ATP + 2-keto-3-deoxygluconate <=> 2-Dehydro-3-deoxy-D-galactonate 6-phosphate + ADP + H+  (cytosol)
   Genes: sulz:C1J03_17390

11. 5-phosphoribose pyrophosphorylase, EC 2.7.6.1
   ATP + ribose-5-phosphate <=> AMP + H+ + PRPP  (cytosol)
   Genes: cje:Cj0918c

Subsystem: Pentose phosphate pathway